Cardiolipin Biosynthesis CL(a-13:0/i-21:0/i-18:0/i-17:0) (SMP0048380, PW049286)

Organism: Homo sapiens
Category: Disease

Description:
Cardiolipin (CL) is an important component of the inner mitochondrial membrane where it constitutes about 20% of the total lipid composition. It is essential for the optimal function of numerous enzymes that are involved in mitochondrial energy metabolism. (Wikipedia) Cardiolipin biosynthesis occurs mainly in the mitochondria, but there also exists an alternative synthesis route for CDP-diacylglycerol that takes place in the endoplasmic reticulum. This second route may supplement this pathway. All membrane-localized enzymes are coloured dark green in the image. First, dihydroxyacetone phosphate (or glycerone phosphate) from glycolysis is used by the cytosolic enzyme glycerol-3-phosphate dehydrogenase [NAD(+)] to synthesize sn-glycerol 3-phosphate. Second, the mitochondrial outer membrane enzyme glycerol-3-phosphate acyltransferase esterifies an acyl-group to the sn-1 position of sn-glycerol 3-phosphate to form 1-acyl-sn-glycerol 3-phosphate (lysophosphatidic acid or LPA). Third, the enzyme 1-acyl-sn-glycerol-3-phosphate acyltransferase converts LPA into phosphatidic acid (PA or 1,2-diacyl-sn-glycerol 3-phosphate) by esterifying an acyl-group to the sn-2 position of the glycerol backbone. PA is then transferred to the inner mitochondrial membrane to continue cardiolipin synthesis. Fourth, magnesium-dependent phosphatidate cytidylyltransferase catalyzes the conversion of PA into CDP-diacylglycerol. Fifth, CDP-diacylglycerol--glycerol-3-phosphate 3-phosphatidyltransferase synthesizes phosphatidylglycerophosphate (PGP). Sixth, phosphatidylglycerophosphatase and protein-tyrosine phosphatase dephosphorylates PGP to form phosphatidylglycerol (PG). Last, cardiolipin synthase catalyzes the synthesis of cardiolipin by transferring a phosphatidyl group from a second CDP-diacylglycerol to PG. It requires a divalent metal cation cofactor. Newly synthesized cardiolipins undergo remodeling, a process carried out by the enzyme tafazzin. A mutated tafazzin gene disrupts this post-synthetic remodeling and causes Barth syndrome (BTHS), an X-linked human disease (PMID: 16973164). BTHS patients seem to lack acyl specificity and consequently, many potential cardiolipin species can exist (PMID: 16226238).

Reactions:
1. NADH + Dihydroxyacetone phosphate + Hydrogen Ion => NAD + Glycerol 3-phosphate; catalysed by Glycerol-3-phosphate dehydrogenase [NAD(+)], cytoplasmic (GPD1)
2. Anteisotridecanoyl-CoA + Glycerol 3-phosphate => Coenzyme A + LPA(a-13:0/0:0); catalysed by Glycerol-3-phosphate acyltransferase 1, mitochondrial (GPAM)
3. Isoheneicosanoyl-CoA + LPA(a-13:0/0:0) => Coenzyme A + PA(a-13:0/i-21:0); catalysed by 1-acyl-sn-glycerol-3-phosphate acyltransferase epsilon (AGPAT5)
4. Cytidine triphosphate + PA(a-13:0/i-21:0) => CDP-DG(a-13:0/i-21:0) + Pyrophosphate; catalysed by Phosphatidate cytidylyltransferase 2 (CDS2); EC 2.7.7.41
5. CDP-DG(a-13:0/i-21:0) + Glycerol 3-phosphate => Cytidine monophosphate + PGP(a-13:0/i-21:0); catalysed by CDP-diacylglycerol--glycerol-3-phosphate 3-phosphatidyltransferase, mitochondrial (PGS1); EC 2.7.8.5
6. PGP(a-13:0/i-21:0) + Water => PG(a-13:0/i-21:0) + Phosphate; catalysed by Phosphatidylglycerophosphatase and protein-tyrosine phosphatase 1 (PTPMT1)
7. PG(a-13:0/i-21:0) + CDP-DG(i-18:0/i-17:0) => Cytidine monophosphate + CL(a-13:0/i-21:0/i-18:0/i-17:0); catalysed by Cardiolipin synthase (CRLS1)

Linked pathways:
Glycolysis via Dihydroxyacetone phosphate

Proteins:
Phosphatidate cytidylyltransferase 2 (CDS2, O95674); Cardiolipin synthase (CRLS1, Q9UJA2); CDP-diacylglycerol--glycerol-3-phosphate 3-phosphatidyltransferase, mitochondrial (PGS1, Q32NB8); Glycerol-3-phosphate acyltransferase 1, mitochondrial (GPAM, Q9HCL2); Glycerol-3-phosphate dehydrogenase [NAD(+)], cytoplasmic (GPD1, P21695); Phosphatidylglycerophosphatase and protein-tyrosine phosphatase 1 (PTPMT1, Q8WUK0); 1-acyl-sn-glycerol-3-phosphate acyltransferase epsilon (AGPAT5, Q9NUQ2)

Metabolites:
Anteisotridecanoyl-CoA; CDP-DG(a-13:0/i-21:0); CDP-DG(i-18:0/i-17:0); CL(a-13:0/i-21:0/i-18:0/i-17:0); Coenzyme A; Cytidine monophosphate; Cytidine triphosphate; Dihydroxyacetone phosphate; Glycerol 3-phosphate; Hydrogen Ion; Isoheneicosanoyl-CoA; LPA(a-13:0/0:0); NAD; NADH; PA(a-13:0/i-21:0); PG(a-13:0/i-21:0); PGP(a-13:0/i-21:0); Phosphate; Pyrophosphate; Water

References:
PMID 16678169, PMID 21173190, PMID 22409430, PMID 18238778, PMID 16460752, PMID 24549054, PMID 7772607, PMID 14702039, PMID 17974005